# Cardiolipin Biosynthesis CL(i-15:0/i-15:0/25:0/25:0) (PW539564)

Organism: Mus musculus
Category: Metabolic
Propagated by homology from PW451311

## Description
Cardiolipin (CL) is an important component of the inner mitochondrial membrane where it constitutes about 20% of the total lipid composition. It is essential for the optimal function of numerous enzymes that are involved in mitochondrial energy metabolism (Wikipedia). Cardiolipin biosynthesis occurs mainly in the mitochondria, but there also exists an alternative synthesis route for CDP-diacylglycerol that takes place in the endoplasmic reticulum. This second route may supplement this pathway. All membrane-localized enzymes are coloured dark green in the image. First, dihydroxyacetone phosphate (or glycerone phosphate) from glycolysis is used by the cytosolic enzyme glycerol-3-phosphate dehydrogenase [NAD(+)] to synthesize sn-glycerol 3-phosphate. Second, the mitochondrial outer membrane enzyme glycerol-3-phosphate acyltransferase esterifies an acyl-group to the sn-1 position of sn-glycerol 3-phosphate to form 1-acyl-sn-glycerol 3-phosphate (lysophosphatidic acid or LPA). Third, the enzyme 1-acyl-sn-glycerol-3-phosphate acyltransferase converts LPA into phosphatidic acid (PA or 1,2-diacyl-sn-glycerol 3-phosphate) by esterifying an acyl-group to the sn-2 position of the glycerol backbone. PA is then transferred to the inner mitochondrial membrane to continue cardiolipin synthesis. Fourth, magnesium-dependent phosphatidate cytidylyltransferase catalyzes the conversion of PA into CDP-diacylglycerol. Fifth, CDP-diacylglycerol--glycerol-3-phosphate 3-phosphatidyltransferase synthesizes phosphatidylglycerophosphate (PGP). Sixth, phosphatidylglycerophosphatase and protein-tyrosine phosphatase dephosphorylates PGP to form phosphatidylglycerol (PG). Last, cardiolipin synthase catalyzes the synthesis of cardiolipin by transferring a phosphatidyl group from a second CDP-diacylglycerol to PG. It requires a divalent metal cation cofactor.

## Proteins
Glycerol-3-phosphate dehydrogenase [NAD(+)], cytoplasmic (Gpd1, P13707); Glycerol-3-phosphate dehydrogenase [NAD(+)], cytoplasmic (Gpd1, Q5DTS5); 1-Acyl-sn-glycerol-3-phosphate acyltransferase epsilon (Agpat5, Q9D1E8); 1-acyl-sn-glycerol-3-phosphate acyltransferase epsilon (Agpat5, Q8CGN6); Phosphatidate cytidylyltransferase 2 (Cds2, Q99L43); Phosphatidate cytidylyltransferase 2 (Cds2, Q6NSU1); CDP-diacylglycerol--glycerol-3-phosphate 3-phosphatidyltransferase, mitochondrial (Pgs1, Q8BHF7); CDP-diacylglycerol--glycerol-3-phosphate 3-phosphatidyltransferase, mitochondrial (Pgs1, Q8R4R7); Phosphatidylglycerophosphatase and protein-tyrosine phosphatase 1 (Ptpmt1, Q66GT5); Phosphatidylglycerophosphatase and protein-tyrosine phosphatase 1 (Ptpmt1, Q9D622); Glycerol-3-phosphate acyltransferase; Cardiolipin synthase

## Genes in the diagram
Gpam, Crls1

## Metabolites
CDP-DG(25:0/25:0); CDP-DG(i-15:0/i-15:0); Coenzyme A; Cytidine monophosphate; Cytidine triphosphate; Dihydroxyacetone phosphate; Glycerol 3-phosphate; Hydrogen Ion; Isopentadecanoyl-CoA; LysoPA(i-15:0/0:0); NAD; NADH; PA(i-15:0/i-15:0); PG(16:0/16:0); Phosphate; Pyrophosphate; Water

## Reactions among these elements
1. Dihydroxyacetone phosphate + NADH => Glycerol 3-phosphate + NAD; enzyme: Glycerol-3-phosphate dehydrogenase [NAD(+)], cytoplasmic (Gpd1)
2. Isopentadecanoyl-CoA + Glycerol 3-phosphate => Coenzyme A + LysoPA(i-15:0/0:0); enzyme: Glycerol-3-phosphate acyltransferase